Cardiolipin Biosynthesis CL(13:0/15:0/i-16:0/a-25:0) (SMP0226110)

Organism: Homo sapiens
Category: Metabolite Pathway / Metabolic

Description:
Cardiolipin (CL) is an important component of the inner mitochondrial membrane where it constitutes about 20% of the total lipid composition. It is essential for the optimal function of numerous enzymes that are involved in mitochondrial energy metabolism (Wikipedia). Cardiolipin biosynthesis occurs mainly in the mitochondria, but there also exists an alternative synthesis route for CDP-diacylglycerol that takes place in the endoplasmic reticulum. This second route may supplement this pathway. All membrane-localized enzymes are coloured dark green in the image. First, dihydroxyacetone phosphate (or glycerone phosphate) from glycolysis is used by the cytosolic enzyme glycerol-3-phosphate dehydrogenase [NAD(+)] to synthesize sn-glycerol 3-phosphate. Second, the mitochondrial outer membrane enzyme glycerol-3-phosphate acyltransferase esterifies an acyl-group to the sn-1 position of sn-glycerol 3-phosphate to form 1-acyl-sn-glycerol 3-phosphate (lysophosphatidic acid or LPA). Third, the enzyme 1-acyl-sn-glycerol-3-phosphate acyltransferase converts LPA into phosphatidic acid (PA or 1,2-diacyl-sn-glycerol 3-phosphate) by esterifying an acyl-group to the sn-2 position of the glycerol backbone. PA is then transferred to the inner mitochondrial membrane to continue cardiolipin synthesis. Fourth, magnesium-dependent phosphatidate cytidylyltransferase catalyzes the conversion of PA into CDP-diacylglycerol. Fifth, CDP-diacylglycerol--glycerol-3-phosphate 3-phosphatidyltransferase synthesizes phosphatidylglycerophosphate (PGP). Sixth, phosphatidylglycerophosphatase and protein-tyrosine phosphatase dephosphorylates PGP to form phosphatidylglycerol (PG). Last, cardiolipin synthase catalyzes the synthesis of cardiolipin by transferring a phosphatidyl group from a second CDP-diacylglycerol to PG. It requires a divalent metal cation cofactor.

Reactions among these elements:
1. Dihydroxyacetone phosphate + NADH => Glycerol 3-phosphate + NAD; enzyme: Glycerol-3-phosphate dehydrogenase [NAD(+)], cytoplasmic (GPD1)

Proteins:
Glycerol-3-phosphate dehydrogenase [NAD(+)], cytoplasmic (GPD1, P21695); 1-Acyl-sn-glycerol-3-phosphate acyltransferase epsilon (AGPAT5, Q9NUQ2); Phosphatidate cytidylyltransferase 2 (CDS2, O95674); CDP-diacylglycerol--glycerol-3-phosphate 3-phosphatidyltransferase, mitochondrial (PGS1, Q32NB8); Phosphatidylglycerophosphatase and protein-tyrosine phosphatase 1 (PTPMT1, Q8WUK0); Cardiolipin synthase (CRLS1, Q9UJA2); Glycerol-3-phosphate acyltransferase

Genes in the diagram:
GPAM

Metabolites:
CDP-DG(i-16:0/a-25:0); Coenzyme A; Cytidine monophosphate; Cytidine triphosphate; Dihydroxyacetone phosphate; Glycerol 3-phosphate; Hydrogen Ion; NAD; NADH; Pentadecanoyl-CoA; PG(16:0/16:0); Phosphate; Pyrophosphate; Tridecanoyl-CoA; Water

References:
PMID 16678169, PMID 21173190, PMID 22409430, PMID 18238778, PMID 16460752, PMID 24549054, PMID 7772607, PMID 14702039, PMID 17974005